SRR9220043.asm1 (Gibbons-Lab/2021_microbiome_course_data): Xenobiotic tolerance
Organism: an organism or community that the file does not name
10 reactions and 1 gene.
The model file names no subsystems; reactions are grouped by the subsystem or pathway that their identifiers have in BiGG, VMH, KEGG or MetaCyc, so a group may be only a fragment of its pathway.

1. TNT nitroreductase 4 Hydroxylamino 2 6 dinitrotoluene
   H+ + 2 NADPH + 2 4 6 Trinitrotoluene -> 4 Hydroxylamino 2 6 dinitrotoluene + H2O + 2 NADP+  (cytosol)
   Genes: k141_8_53

2. 2 4 6 dinitrotoluene meisenheimer dihydrideTNT derived hydroxylamines condensation
   4 Hydroxylamino 2 6 dinitrotoluene + 2 4 6 trinitrotoluene Meisenheimer dihydride complex -> N N bis 3 5 dinitrotolyl amine + H2O + Nitrite  (cytosol)
   Genes: none (spontaneous)

3. N N bis 3 5 dinitrotolyl  amine extrusion pump
   N N bis 3 5 dinitrotolyl amine [cytosol] + H+ [periplasm] -> N N bis 3 5 dinitrotolyl amine [extracellular space] + H+ [cytosol]

4. TNT nitroreductase 4 Hydroxylamino 2 6 dinitrotoluene
   H+ + 2 NADH + 2 4 6 Trinitrotoluene -> 4 Hydroxylamino 2 6 dinitrotoluene + H2O + 2 NAD+  (cytosol)
   Genes: k141_8_53

5. TNT nitroreductase 2 Hydroxylamino 4 6 dinitrotoluene
   H+ + 2 NADPH + 2 4 6 Trinitrotoluene -> 2 Hydroxylamino 4 6 dinitrotoluene + H2O + 2 NADP+  (cytosol)
   Genes: k141_8_53

6. 2 4 6 dinitrotoluene meisenheimer dihydrideTNT derived hydroxylamines condensation
   2 Hydroxylamino 4 6 dinitrotoluene + 2 4 6 trinitrotoluene Meisenheimer dihydride complex -> N 2 methyl 3 5 dinitrophenyl 4 methyl 3 5 dinitroaniline + H2O + Nitrite  (cytosol)
   Genes: none (spontaneous)

7. N  2 methyl 3 5 dinitrophenyl  4 methyl 3 5 dinitroaniline extrusion pump
   N 2 methyl 3 5 dinitrophenyl 4 methyl 3 5 dinitroaniline [cytosol] + H+ [periplasm] -> N 2 methyl 3 5 dinitrophenyl 4 methyl 3 5 dinitroaniline [extracellular space] + H+ [cytosol]

8. TNT nitroreductase 2 Hydroxylamino 4 6 dinitrotoluene
   H+ + 2 NADH + 2 4 6 Trinitrotoluene -> 2 Hydroxylamino 4 6 dinitrotoluene + H2O + 2 NAD+  (cytosol)
   Genes: k141_8_53

9. TNT nitroreductase Meisenheimer monohydride complex forming
   H+ + NADPH + 2 2 4 6 Trinitrotoluene -> NADP+ + 2 2 4 6 Trinitrotoluene Meisenheimer monohydride complex  (cytosol)
   Genes: k141_8_53

10. TNT nitroreductase Meisenheimer dihydride complex forming
   H+ + NADPH + 2 2 4 6 Trinitrotoluene Meisenheimer monohydride complex -> NADP+ + 2 2 4 6 trinitrotoluene Meisenheimer dihydride complex  (cytosol)
   Genes: k141_8_53